Cardiolipin Biosynthesis CL(18:1(9Z)/18:4(6Z,9Z,12Z,15Z)/18:1(9Z)/22:6(4Z,7Z,10Z,13Z,16Z,19Z)) (SMP0292455)

Organism: Mus musculus
Category: Metabolite Pathway / Metabolic

Summary:
Cardiolipin (CL) is an important component of the inner mitochondrial membrane where it constitutes about 20% of the total lipid composition. It is essential for the optimal function of numerous enzymes that are involved in mitochondrial energy metabolism (Wikipedia). Cardiolipin biosynthesis occurs mainly in the mitochondria, but there also exists an alternative synthesis route for CDP-diacylglycerol that takes place in the endoplasmic reticulum. This second route may supplement this pathway. All membrane-localized enzymes are coloured dark green in the image. First, dihydroxyacetone phosphate (or glycerone phosphate) from glycolysis is used by the cytosolic enzyme glycerol-3-phosphate dehydrogenase [NAD(+)] to synthesize sn-glycerol 3-phosphate. Second, the mitochondrial outer membrane enzyme glycerol-3-phosphate acyltransferase esterifies an acyl-group to the sn-1 position of sn-glycerol 3-phosphate to form 1-acyl-sn-glycerol 3-phosphate (lysophosphatidic acid or LPA). Third, the enzyme 1-acyl-sn-glycerol-3-phosphate acyltransferase converts LPA into phosphatidic acid (PA or 1,2-diacyl-sn-glycerol 3-phosphate) by esterifying an acyl-group to the sn-2 position of the glycerol backbone. PA is then transferred to the inner mitochondrial membrane to continue cardiolipin synthesis. Fourth, magnesium-dependent phosphatidate cytidylyltransferase catalyzes the conversion of PA into CDP-diacylglycerol. Fifth, CDP-diacylglycerol--glycerol-3-phosphate 3-phosphatidyltransferase synthesizes phosphatidylglycerophosphate (PGP). Sixth, phosphatidylglycerophosphatase and protein-tyrosine phosphatase dephosphorylates PGP to form phosphatidylglycerol (PG). Last, cardiolipin synthase catalyzes the synthesis of cardiolipin by transferring a phosphatidyl group from a second CDP-diacylglycerol to PG. It requires a divalent metal cation cofactor.

Reactions among these elements:
1. Dihydroxyacetone phosphate + NADH => Glycerol 3-phosphate + NAD; catalysed by Glycerol-3-phosphate dehydrogenase [NAD(+)], cytoplasmic (Gpd1)
2. Oleoyl-CoA + Glycerol 3-phosphate => Coenzyme A + LysoPA(18:1(9Z)/0:0); catalysed by Glycerol-3-phosphate acyltransferase (Gpam), glycerol-3-phosphate acyltransferase
3. LysoPA(18:1(9Z)/0:0) + Stearidonoyl-CoA => Coenzyme A + PA(18:1(9Z)/18:4(6Z,9Z,12Z,15Z)); catalysed by 1-Acyl-sn-glycerol-3-phosphate acyltransferase epsilon

Proteins:
Glycerol-3-phosphate dehydrogenase [NAD(+)], cytoplasmic (Gpd1, P13707); Glycerol-3-phosphate dehydrogenase [NAD(+)], cytoplasmic (Gpd1, Q5DTS5); 1-Acyl-sn-glycerol-3-phosphate acyltransferase epsilon (Agpat5, Q9D1E8); 1-acyl-sn-glycerol-3-phosphate acyltransferase epsilon (Agpat5, Q8CGN6); Phosphatidate cytidylyltransferase 2 (Cds2, Q99L43); Phosphatidate cytidylyltransferase 2 (Cds2, Q6NSU1); CDP-diacylglycerol--glycerol-3-phosphate 3-phosphatidyltransferase, mitochondrial (Pgs1, Q8BHF7); CDP-diacylglycerol--glycerol-3-phosphate 3-phosphatidyltransferase, mitochondrial (Pgs1, Q8R4R7); Phosphatidylglycerophosphatase and protein-tyrosine phosphatase 1 (Ptpmt1, Q66GT5); Phosphatidylglycerophosphatase and protein-tyrosine phosphatase 1 (Ptpmt1, Q9D622); Glycerol-3-phosphate acyltransferase; Cardiolipin synthase

Genes in the diagram:
Gpam, Crls1

Metabolites:
CDP-DG(18:1(9Z)/22:6(4Z,7Z,10Z,13Z,16Z,19Z)); Coenzyme A; Cytidine monophosphate; Cytidine triphosphate; Dihydroxyacetone phosphate; Glycerol 3-phosphate; Hydrogen Ion; LysoPA(18:1(9Z)/0:0); NAD; NADH; Oleoyl-CoA; PA(18:1(9Z)/18:4(6Z,9Z,12Z,15Z)); PG(16:0/16:0); Phosphate; Pyrophosphate; Stearidonoyl-CoA; Water

References:
PMID 3027100, PMID 3755721, PMID 3015943, PMID 1721057, PMID 16682971, PMID 16141072